Cofactor and Prosthetic Group Metabolism in an organism or community that the file does not name
Subsystem of W292_S349.asm1 (Gibbons-Lab/2023_cdiff_venturelli), a genome-scale metabolic model of an organism or community that the file does not name. It holds 6 reactions and 5 genes.
The model file names no subsystems; reactions are grouped by the subsystem or pathway that their identifiers have in BiGG, VMH, KEGG or MetaCyc, so a group may be only a fragment of its pathway.

1. Lipoate-ATP adenylate transferase (LIPATPT_2)
   ATP + H+ + Lipoate -> Lipoyl-AMP + Diphosphate  (cytosol)
   Genes: W292_S349_k141_60_332

2. Staphyloferrin A Mediated Iron Acquisition (SMIA1)
   Fe2+ + Staphyloferrin A <-> Iron bound extracellular staphyloferrin A  (extracellular space)
   Genes: W292_S349_k141_95_77

3. Staphyloferrin B Mediated Iron Acquisition (SMIB1)
   Fe2+ + Staphyloferrin B <-> Iron bound extracellular staphyloferrin B  (extracellular space)
   Genes: W292_S349_k141_95_77

4. Hydrogen peroxide reductase (thioredoxin) (THIORDXi), EC 1.11.1.15, 1.11.1.16
   Hydrogen peroxide + Reduced thioredoxin -> 2 H2O + Oxidized thioredoxin  (cytosol)
   Genes: W292_S349_k141_60_158 or W292_S349_k141_95_112

5. GcvH-L complex ADP ribosylation (GCVHADPr)
   N-Lipoyl gcvh-L protein + NAD+ -> N-Lipoyl ADP-ribose gcvh-L protein + Nicotinamide  (cytosol)

6. GcvH-L complex reverse ADP ribosylation (GCVHRADPr)
   N-Lipoyl ADP-ribose gcvh-L protein + H2O -> ADPribose + N-Lipoyl gcvh-L protein + H+  (cytosol)
   Genes: W292_S349_k141_8_10

Genes: W292_S349_k141_8_10, W292_S349_k141_60_332, W292_S349_k141_95_77, W292_S349_k141_60_158, W292_S349_k141_95_112